One subsystem of iHsaEC21_clean (MSBIDynamics/HMPV-Host-VBOF), a genome-scale metabolic model of an organism or community that the file does not name: 9 reactions and 16 genes.
The model file names no subsystems; reactions are grouped by the subsystem or pathway that their identifiers have in BiGG, VMH, KEGG or MetaCyc, so a group may be only a fragment of its pathway.

1. RXN-2425, EC 4.2.1.17
   (3S)-hydroxyadipyl-CoA <-> trans-2,3-dehydroadipyl-coA + H2O  (CCO-CYTOSOL)
   Genes: ECHDC2 [HS04481] or ECHS1 [HS05132]

2. RXN-7700, EC 1.1.1.1
   2-phenylethanol + NAD+ <-> phenylacetaldehyde + H+ + NADH  (CCO-CYTOSOL)
   Genes: ADH6 [HS10600] or ADH1B [HS08983]

3. AMINEPHEN-RXN, EC 1.4.3.21
   oxygen + H2O + Phenethylamine <-> hydrogen peroxide + phenylacetaldehyde + Ammonium  (CCO-CYTOSOL)
   Genes: AOC2 [HS05537] or AOC3 [HS05534]

4. PHENYLPYRUVATE-TAUTOMERASE-RXN, EC 5.3.2.1
   3-phenyl-2-oxopropanoate <-> enol-phenylpyruvate  (CCO-CYTOSOL)
   Genes: MIF [HS01940]

5. RXN-14206, EC 4.2.1.96
   a 4a-hydroxytetrahydropteridine <-> H2O + a 6,7-dihydropteridine  (CCO-CYTOSOL)
   Genes: PCBD2 [HS13433] or PCBD1 [HS09360]

6. RXN-10814, EC 2.6.1.1, 2.6.1.27, 2.6.1.57
   2-Oxoglutarate + L-Phenylalanine <-> L-Glutamate + Phenylpyruvate  (CCO-MIT-LUM)
   Genes: GOT1L1 [HS09890] or GOT2 [HS04858] or GOT1 [G_9928]

7. Phenylacetyl-CoA:L-glutamine alpha-N-phenylacetyltransferase, EC 2.3.1.14
   Phenylacetyl-CoA + L-glutamine -> alpha-N-Phenylacetyl-L-glutamine + CoA  (CCO-CYTOSOL)

8. L-Phenylalanine carboxy-lyase, EC 4.1.1.53, 4.1.1.28
   H+ + L-phenylalanine -> Phenethylamine + CO2  (CCO-CYTOSOL)
   Genes: DDC

9. Phenethylamine oxidase, EC 1.4.3.4, 1.4.3.22, 1.4.3.21, 1.4.3.6
   H2O + oxygen + Phenethylamine -> hydrogen peroxide + phenylacetaldehyde + Ammonium  (CCO-CYTOSOL)
   Genes: AOC2 or MAOB or MAOA or AOC1 or AOC2

Genes: ECHDC2, ECHS1, ADH6, ADH1B, MIF, PCBD2, PCBD1, GOT1L1, GOT2, GOT1, AOC2, AOC3, MAOB, MAOA, AOC1, DDC

Subsystem: Phenylalanine metabolism